# Cardiolipin Biosynthesis CL(16:1(9Z)/18:1(9Z)/18:1(9Z)/22:5(7Z,10Z,13Z,16Z,19Z)) (SMP0027710, PW028587)

Organism: Homo sapiens
Category: Metabolic

## Summary
Cardiolipin (CL) is an important component of the inner mitochondrial membrane where it constitutes about 20% of the total lipid composition. It is essential for the optimal function of numerous enzymes that are involved in mitochondrial energy metabolism. (Wikipedia) Cardiolipin biosynthesis occurs mainly in the mitochondria, but there also exists an alternative synthesis route for CDP-diacylglycerol that takes place in the endoplasmic reticulum. This second route may supplement this pathway. All membrane-localized enzymes are coloured dark green in the image. First, dihydroxyacetone phosphate (or glycerone phosphate) from glycolysis is used by the cytosolic enzyme glycerol-3-phosphate dehydrogenase [NAD(+)] to synthesize sn-glycerol 3-phosphate. Second, the mitochondrial outer membrane enzyme glycerol-3-phosphate acyltransferase esterifies an acyl-group to the sn-1 position of sn-glycerol 3-phosphate to form 1-acyl-sn-glycerol 3-phosphate (lysophosphatidic acid or LPA). Third, the enzyme 1-acyl-sn-glycerol-3-phosphate acyltransferase converts LPA into phosphatidic acid (PA or 1,2-diacyl-sn-glycerol 3-phosphate) by esterifying an acyl-group to the sn-2 position of the glycerol backbone. PA is then transferred to the inner mitochondrial membrane to continue cardiolipin synthesis. Fourth, magnesium-dependent phosphatidate cytidylyltransferase catalyzes the conversion of PA into CDP-diacylglycerol. Fifth, CDP-diacylglycerol--glycerol-3-phosphate 3-phosphatidyltransferase synthesizes phosphatidylglycerophosphate (PGP). Sixth, phosphatidylglycerophosphatase and protein-tyrosine phosphatase dephosphorylates PGP to form phosphatidylglycerol (PG). Last, cardiolipin synthase catalyzes the synthesis of cardiolipin by transferring a phosphatidyl group from a second CDP-diacylglycerol to PG. It requires a divalent metal cation cofactor.

## Reactions
1. NADH + Dihydroxyacetone phosphate + Hydrogen Ion => NAD + Glycerol 3-phosphate; catalyst: Glycerol-3-phosphate dehydrogenase [NAD(+)], cytoplasmic (GPD1)
2. Palmitoleyl-CoA + Glycerol 3-phosphate => Coenzyme A + LPA(16:1(9Z)/0:0); catalyst: Glycerol-3-phosphate acyltransferase 1, mitochondrial (GPAM)
3. LPA(16:1(9Z)/0:0) + Oleoyl-CoA => PA(16:1(9Z)/18:1(9Z)) + Coenzyme A; catalyst: 1-acyl-sn-glycerol-3-phosphate acyltransferase epsilon (AGPAT5)
4. PA(16:1(9Z)/18:1(9Z)) + Cytidine triphosphate => Pyrophosphate + CDP-DG(16:1(9Z)/18:1(9Z)); catalyst: Phosphatidate cytidylyltransferase 2 (CDS2); EC 2.7.7.41
5. Glycerol 3-phosphate + CDP-DG(16:1(9Z)/18:1(9Z)) => Cytidine monophosphate + PGP(16:1(9Z)/18:1(9Z)); catalyst: CDP-diacylglycerol--glycerol-3-phosphate 3-phosphatidyltransferase, mitochondrial (PGS1); EC 2.7.8.5
6. Water + PGP(16:1(9Z)/18:1(9Z)) => PG(16:1(9Z)/18:1(9Z)) + Phosphate; catalyst: Phosphatidylglycerophosphatase and protein-tyrosine phosphatase 1 (PTPMT1)
7. PG(16:1(9Z)/18:1(9Z)) + CDP-DG(18:1(9Z)/22:5(7Z,10Z,13Z,16Z,19Z)) => Cytidine monophosphate + CL(16:1(9Z)/18:1(9Z)/18:1(9Z)/22:5(7Z,10Z,13Z,16Z,19Z)); catalyst: Cardiolipin synthase (CRLS1)

## Linked pathways
Glycolysis via Dihydroxyacetone phosphate

## Proteins
Phosphatidate cytidylyltransferase 2 (CDS2, O95674); Cardiolipin synthase (CRLS1, Q9UJA2); CDP-diacylglycerol--glycerol-3-phosphate 3-phosphatidyltransferase, mitochondrial (PGS1, Q32NB8); Glycerol-3-phosphate acyltransferase 1, mitochondrial (GPAM, Q9HCL2); Glycerol-3-phosphate dehydrogenase [NAD(+)], cytoplasmic (GPD1, P21695); Phosphatidylglycerophosphatase and protein-tyrosine phosphatase 1 (PTPMT1, Q8WUK0); 1-acyl-sn-glycerol-3-phosphate acyltransferase epsilon (AGPAT5, Q9NUQ2)

## Metabolites
CDP-DG(16:1(9Z)/18:1(9Z)); CDP-DG(18:1(9Z)/22:5(7Z,10Z,13Z,16Z,19Z)); CL(16:1(9Z)/18:1(9Z)/18:1(9Z)/22:5(7Z,10Z,13Z,16Z,19Z)); Coenzyme A; Cytidine monophosphate; Cytidine triphosphate; Dihydroxyacetone phosphate; Glycerol 3-phosphate; Hydrogen Ion; LPA(16:1(9Z)/0:0); NAD; NADH; Oleoyl-CoA; PA(16:1(9Z)/18:1(9Z)); PG(16:1(9Z)/18:1(9Z)); PGP(16:1(9Z)/18:1(9Z)); Palmitoleyl-CoA; Phosphate; Pyrophosphate; Water

## References
PMID 16678169, PMID 21173190, PMID 22409430, PMID 18238778, PMID 16460752, PMID 24549054, PMID 7772607, PMID 14702039, PMID 17974005